One subsystem of 36809.583 (emmamglass/ProbioticsAndWomensHealth), a genome-scale metabolic model of Mycobacteroides abscessus: 11 reactions and 30 genes.
The model file names no subsystems; reactions are grouped by the subsystem or pathway that their identifiers have in BiGG, VMH, KEGG or MetaCyc, so a group may be only a fragment of its pathway.
Gene identifiers with a prefix, such as hgi:ABY42_18025, appear to be sequence matches in KEGG and can belong to other species.

reaction | equation | compartment | EC | gene rule | PMID
N-Succinyl-LL-2,6-diaminoheptanedioate amidohydrolase | N-Succinyl-L-2,6-diaminopimelate + H2O <=> LL-2,6-Diaminopimelate + Succinate | cytosol | 3.5.1.18 | hgi:ABY42_18025 or asan:AWM72_03545 or mab:MAB_1336 | -
DAPE | LL-2,6-Diaminopimelate <=> meso-2,6-Diaminopimelate | cytosol | 5.1.1.7 | mab:MAB_3043c | -
Udp-N-Acetylmuramoyl-L-Alanyl-D-Glutamate:(L)-Meso-2,6-Diaminoheptanedioate Gamma-Ligase (Adp-Forming) | ATP + meso-2,6-Diaminopimelate + UDP-N-acetylmuramoyl-L-alanyl-D-glutamate => UDP-N-acetylmuramoyl-L-alanyl-D-gamma-glutamyl-meso-2-6-diaminopimelate + ADP + Phosphate + H+ | cytosol | 6.3.2.13 | mab:MAB_2001 | -
UDP-N-acetylmuramoyl-L-alanyl-D-glutamyl-meso-2,6-diaminopimeloyl-D-alanyl-D-alanine synthetase | Ala-Ala + ATP + UDP-N-acetylmuramoyl-L-alanyl-D-gamma-glutamyl-meso-2-6-diaminopimelate <=> UDP-N-acetylmuramoyl-L-alanyl-D-glutamyl-6-carboxy-L-lysyl-D-alanyl- D-alanine + ADP + Phosphate + H+ | cytosol | 6.3.2.10, 6.3.2.15 | halk:CUU95_12670 or mpur:MARPU_14260 or net:Neut_0908 or mab:MAB_2002 or hmo:HM1_1592 | -
DAP-decarboxylase | H+ + meso-2,6-Diaminopimelate => L-Lysine + CO2 | cytosol | 4.1.1.20 | mab:MAB_1156c or odi:ODI_R2449 or mab:MAB_1434 or caer:CSV91_01285 or alo:CRK58265 | -
N6-(L-1,3-Dicarboxypropyl)-L-Lysine:Nad+ Oxidoreductase (L-Lysine-Forming) | Saccharopine + H2O + NAD <=> NADH + 2-Oxoglutarate + L-Lysine + H+ | cytosol | 1.5.1.7 | mabb:MASS_3263 or msm:MSMEG_4632 | -
N-Succinyl-L-2,6-Diaminoheptanedioate:2-Oxoglutarate Amino-Transferase | N-Succinyl-L-2,6-diaminopimelate + 2-Oxoglutarate <=> N-Succinyl-L-2-amino-6-oxopimelate + L-Glutamate | cytosol | 2.6.1.17 | crd:CRES_0728 or mab:MAB_0847c or rha:RHA1_ro10420 or mab:MAB_2339 | -
2-Aminoadipic Aminotransferase | L-2-Aminoadipate + 2-Oxoglutarate <=> L-Glutamate + 2-Oxoadipate | cytosol | 2.6.1.39 | sti:Sthe_2225 or sgb:WQO_12230 or otk:C6570_02750 or dgi:Desgi_0526 or kbs:EPA93_25850 | -
Succinyl-Coa:2,3,4,5-Tetrahydropyridine-2,6-Dicarboxylate N-Succinyltransferase | tetrahydrodipicolinate + H2O + Succinyl-CoA <=> N-Succinyl-L-2-amino-6-oxopimelate + CoA | cytosol | 2.3.1.117 | slau:SLA_1436 or mabb:MASS_1335 | -
(S)-2,3,4,5-tetrahydropyridine-2,6-dicarboxylate:NAD(P)+ oxidoreductase | NAD + tetrahydrodipicolinate <=> Dihydrodipicolinate + NADH + H+ | cytosol | 1.3.1.26 | mab:MAB_0727 or mabl:MMASJCM_3100 | -
(S)-2,3,4,5-tetrahydropyridine-2,6-dicarboxylate:NAD(P)+ oxidoreductase | NADP + tetrahydrodipicolinate <=> NADPH + H+ + Dihydrodipicolinate | cytosol | 1.3.1.26 | mab:MAB_0727 or mabl:MMASJCM_3100 | -

Subsystem: Lysine biosynthesis